L-lysine biosynthesis I in Bifidobacterium catenulatum DSM 16992 = JCM 1194 = LMG 11043
Subsystem of Generated by homology with MetaCyc database (JunGeng/Microbiota-D3), a genome-scale metabolic model of Bifidobacterium catenulatum DSM 16992 = JCM 1194 = LMG 11043. It holds 5 reactions and 6 genes.

- L-aspartate 4-semialdehyde + pyruvate → (2S,4S)-4-hydroxy-2,3,4,5-tetrahydrodipicolinate + H+ + H2O in the system. 4-hydroxy-tetrahydrodipicolinate synthase (EC 4.3.3.7), encoded by dapA. PMID 20503968. KEGG R10147, R02292.
- (2S,4S)-4-hydroxy-2,3,4,5-tetrahydrodipicolinate + NADH-P-OR-NOP + H+ → (S)-2,3,4,5-tetrahydrodipicolinate + NAD(P)+ + H2O in the system. 4-hydroxy-tetrahydrodipicolinate reductase (EC 1.17.1.8), encoded by dapB. PMID 4378965. Rhea 35333; KEGG R04199, R04198.
- meso-diaminopimelate + H+ → CO2 + L-lysine in the system. diaminopimelate decarboxylase (EC 4.1.1.20), encoded by BBCT_RS07355. Rhea 15102; KEGG R00451.
- ATP + L-aspartate → ADP + L-aspartyl-4-phosphate in the system. aspartate kinase;aspartokinase (EC 2.7.2.4), encoded by BBCT_RS00680 or BBCT_RS00675. Rhea 23779; KEGG R00480.
- L-aspartate 4-semialdehyde + NADP+ + phosphate ⇌ L-aspartyl-4-phosphate + NADPH + H+ in the system. aspartate semialdehyde dehydrogenase;aspartate-beta-semialdehyde dehydrogenase;aspartate-semialdehyde dehydrogenase (EC 1.2.1.11), encoded by asd. Rhea 24287; KEGG R02291.